One subsystem of v1 (niazchebuet/mazie_CH), a genome-scale metabolic model of Zea mays: 53 reactions and 53 genes (part 2 of 2).
The model file names no subsystems; reactions are grouped by the subsystem or pathway that their identifiers have in BiGG, VMH, KEGG or MetaCyc, so a group may be only a fragment of its pathway.

9. ATP (R)-mevalonate 5-phosphotransferase
   ATP + (R)-Mevalonate -> ADP + (R)-5-Phosphomevalonate  ( Mesophyll cytosol)
   Genes: LOC100279817 [GRMZM2G074015]

10. ATP (R)-5-phosphomevalonate phosphotransferase
   ATP + (R)-5-Phosphomevalonate -> ADP + (R)-5-Diphosphomevalonate  ( Mesophyll cytosol)
   Genes: LOC101060998 [GRMZM2G019260]

11. ATP (R)-5-diphosphomevalonate carboxy-lyase (adding ATP  isopentenyl-diphosphate-forming)|ATP (R)-5-diphosphomevalonate carboxy-lyase (dehydrating)
   ATP + (R)-5-Diphosphomevalonate -> ADP + Orthophosphate + CO2 + Delta3-Isopentenyl-Pp  ( Mesophyll cytosol)
   Genes: LOC103643980 [GRMZM2G396451]

12. Isopentenyl-diphosphate delta3-delta2-isomerase
   Delta3-Isopentenyl-Pp -> Dimethylallyl Diphosphate  ( Mesophyll cytosol)
   Genes: LOC103630362 [GRMZM2G133082]

13. (R)-Mevalonate NADP+ oxidoreductase (CoA acylating)
   2 H+ + 2 NADPH + (S)-3-Hydroxy-3-Methylglutaryl-CoA -> CoA + 2 NADP + (R)-Mevalonate  ( Mesophyll plastid)
   Genes: AC203311.3_FGP005 or LOC103636256 [GRMZM2G438704] or AC203311.3_FGP005 or LOC100037816 [GRMZM2G133806] or AC203311.3_FGP005 or AC203294.3_FGP008 or AC203311.3_FGP005 or LOC100274191 [GRMZM2G001645] or AC203311.3_FGP005 or LOC103629180 [GRMZM2G076868] or AC203311.3_FGP005 or LOC100192590 [GRMZM2G140998] or AC203311.3_FGP005 or LOC109939644 [GRMZM2G178767] or AC203311.3_FGP005 or LOC103627645 [GRMZM2G136465] or AC203311.3_FGP005 or GRMZM2G390691 or AC203311.3_FGP005 or LOC100383280 [GRMZM2G135085] or AC203311.3_FGP005 or LOC100280335 [GRMZM2G393337] or AC203311.3_FGP005 or ig1 or AC203311.3_FGP005 or LOC100273682 [GRMZM2G012404] or AC203311.3_FGP005 or LOC100191922 [GRMZM2G058095] or AC203311.3_FGP005 or LOC103644955 [GRMZM2G043503] or AC203311.3_FGP005 or LOC103643630 [GRMZM2G011832] or AC203311.3_FGP005 or LOC100284570 [GRMZM2G128016] or LOC103636256 [GRMZM2G438704] or LOC100037816 [GRMZM2G133806] or LOC103636256 [GRMZM2G438704] or AC203294.3_FGP008 or LOC103636256 [GRMZM2G438704] or LOC100274191 [GRMZM2G001645] or LOC103636256 [GRMZM2G438704] or LOC103629180 [GRMZM2G076868] or LOC103636256 [GRMZM2G438704] or LOC100192590 [GRMZM2G140998] or LOC103636256 [GRMZM2G438704] or LOC109939644 [GRMZM2G178767] or LOC103636256 [GRMZM2G438704] or LOC103627645 [GRMZM2G136465] or LOC103636256 [GRMZM2G438704] or GRMZM2G390691 or LOC103636256 [GRMZM2G438704] or LOC100383280 [GRMZM2G135085] or LOC103636256 [GRMZM2G438704] or LOC100280335 [GRMZM2G393337] or LOC103636256 [GRMZM2G438704] or ig1 or LOC103636256 [GRMZM2G438704] or LOC100273682 [GRMZM2G012404] or LOC103636256 [GRMZM2G438704] or LOC100191922 [GRMZM2G058095] or LOC103636256 [GRMZM2G438704] or LOC103644955 [GRMZM2G043503] or LOC103636256 [GRMZM2G438704] or LOC103643630 [GRMZM2G011832] or LOC103636256 [GRMZM2G438704] or LOC100284570 [GRMZM2G128016] or LOC100037816 [GRMZM2G133806] or AC203294.3_FGP008 or LOC100037816 [GRMZM2G133806] or LOC100274191 [GRMZM2G001645] or LOC100037816 [GRMZM2G133806] or LOC103629180 [GRMZM2G076868] or LOC100037816 [GRMZM2G133806] or LOC100192590 [GRMZM2G140998] or LOC100037816 [GRMZM2G133806] or LOC109939644 [GRMZM2G178767] or LOC100037816 [GRMZM2G133806] or LOC103627645 [GRMZM2G136465] or LOC100037816 [GRMZM2G133806] or GRMZM2G390691 or LOC100037816 [GRMZM2G133806] or LOC100383280 [GRMZM2G135085] or LOC100037816 [GRMZM2G133806] or LOC100280335 [GRMZM2G393337] or LOC100037816 [GRMZM2G133806] or ig1 or LOC100037816 [GRMZM2G133806] or LOC100273682 [GRMZM2G012404] or LOC100037816 [GRMZM2G133806] or LOC100191922 [GRMZM2G058095] or LOC100037816 [GRMZM2G133806] or LOC103644955 [GRMZM2G043503] or LOC100037816 [GRMZM2G133806] or LOC103643630 [GRMZM2G011832] or LOC100037816 [GRMZM2G133806] or LOC100284570 [GRMZM2G128016] or AC203294.3_FGP008 or LOC100274191 [GRMZM2G001645] or AC203294.3_FGP008 or LOC103629180 [GRMZM2G076868] or AC203294.3_FGP008 or LOC100192590 [GRMZM2G140998] or AC203294.3_FGP008 or LOC109939644 [GRMZM2G178767] or AC203294.3_FGP008 or LOC103627645 [GRMZM2G136465] or AC203294.3_FGP008 or GRMZM2G390691 or AC203294.3_FGP008 or LOC100383280 [GRMZM2G135085] or AC203294.3_FGP008 or LOC100280335 [GRMZM2G393337] or AC203294.3_FGP008 or ig1 or AC203294.3_FGP008 or LOC100273682 [GRMZM2G012404] or AC203294.3_FGP008 or LOC100191922 [GRMZM2G058095] or AC203294.3_FGP008 or LOC103644955 [GRMZM2G043503] or AC203294.3_FGP008 or LOC103643630 [GRMZM2G011832] or AC203294.3_FGP008 or LOC100284570 [GRMZM2G128016] or LOC100274191 [GRMZM2G001645] or LOC103629180 [GRMZM2G076868] or LOC100274191 [GRMZM2G001645] or LOC100192590 [GRMZM2G140998] or LOC100274191 [GRMZM2G001645] or LOC109939644 [GRMZM2G178767] or LOC100274191 [GRMZM2G001645] or LOC103627645 [GRMZM2G136465] or LOC100274191 [GRMZM2G001645] or GRMZM2G390691 or LOC100274191 [GRMZM2G001645] or LOC100383280 [GRMZM2G135085] or LOC100274191 [GRMZM2G001645] or LOC100280335 [GRMZM2G393337] or LOC100274191 [GRMZM2G001645] or ig1 or LOC100274191 [GRMZM2G001645] or LOC100273682 [GRMZM2G012404] or LOC100274191 [GRMZM2G001645] or LOC100191922 [GRMZM2G058095] or LOC100274191 [GRMZM2G001645] or LOC103644955 [GRMZM2G043503] or LOC100274191 [GRMZM2G001645] or LOC103643630 [GRMZM2G011832] or LOC100274191 [GRMZM2G001645] or LOC100284570 [GRMZM2G128016] or LOC103629180 [GRMZM2G076868] or LOC100192590 [GRMZM2G140998] or LOC103629180 [GRMZM2G076868] or LOC109939644 [GRMZM2G178767] or LOC103629180 [GRMZM2G076868] or LOC103627645 [GRMZM2G136465] or LOC103629180 [GRMZM2G076868] or GRMZM2G390691 or LOC103629180 [GRMZM2G076868] or LOC100383280 [GRMZM2G135085] or LOC103629180 [GRMZM2G076868] or LOC100280335 [GRMZM2G393337] or LOC103629180 [GRMZM2G076868] or ig1 or LOC103629180 [GRMZM2G076868] or LOC100273682 [GRMZM2G012404] or LOC103629180 [GRMZM2G076868] or LOC100191922 [GRMZM2G058095] or LOC103629180 [GRMZM2G076868] or LOC103644955 [GRMZM2G043503] or LOC103629180 [GRMZM2G076868] or LOC103643630 [GRMZM2G011832] or LOC103629180 [GRMZM2G076868] or LOC100284570 [GRMZM2G128016] or LOC100192590 [GRMZM2G140998] or LOC109939644 [GRMZM2G178767] or LOC100192590 [GRMZM2G140998] or LOC103627645 [GRMZM2G136465] or LOC100192590 [GRMZM2G140998] or GRMZM2G390691 or LOC100192590 [GRMZM2G140998] or LOC100383280 [GRMZM2G135085] or LOC100192590 [GRMZM2G140998] or LOC100280335 [GRMZM2G393337] or LOC100192590 [GRMZM2G140998] or ig1 or LOC100192590 [GRMZM2G140998] or LOC100273682 [GRMZM2G012404] or LOC100192590 [GRMZM2G140998] or LOC100191922 [GRMZM2G058095] or LOC100192590 [GRMZM2G140998] or LOC103644955 [GRMZM2G043503] or LOC100192590 [GRMZM2G140998] or LOC103643630 [GRMZM2G011832] or LOC100192590 [GRMZM2G140998] or LOC100284570 [GRMZM2G128016] or LOC109939644 [GRMZM2G178767] or LOC103627645 [GRMZM2G136465] or LOC109939644 [GRMZM2G178767] or GRMZM2G390691 or LOC109939644 [GRMZM2G178767] or LOC100383280 [GRMZM2G135085] or LOC109939644 [GRMZM2G178767] or LOC100280335 [GRMZM2G393337] or LOC109939644 [GRMZM2G178767] or ig1 or LOC109939644 [GRMZM2G178767] or LOC100273682 [GRMZM2G012404] or LOC109939644 [GRMZM2G178767] or LOC100191922 [GRMZM2G058095] or LOC109939644 [GRMZM2G178767] or LOC103644955 [GRMZM2G043503] or LOC109939644 [GRMZM2G178767] or LOC103643630 [GRMZM2G011832] or LOC109939644 [GRMZM2G178767] or LOC100284570 [GRMZM2G128016] or LOC103627645 [GRMZM2G136465] or GRMZM2G390691 or LOC103627645 [GRMZM2G136465] or LOC100383280 [GRMZM2G135085] or LOC103627645 [GRMZM2G136465] or LOC100280335 [GRMZM2G393337] or LOC103627645 [GRMZM2G136465] or ig1 or LOC103627645 [GRMZM2G136465] or LOC100273682 [GRMZM2G012404] or LOC103627645 [GRMZM2G136465] or LOC100191922 [GRMZM2G058095] or LOC103627645 [GRMZM2G136465] or LOC103644955 [GRMZM2G043503] or LOC103627645 [GRMZM2G136465] or LOC103643630 [GRMZM2G011832] or LOC103627645 [GRMZM2G136465] or LOC100284570 [GRMZM2G128016] or GRMZM2G390691 or LOC100383280 [GRMZM2G135085] or GRMZM2G390691 or LOC100280335 [GRMZM2G393337] or GRMZM2G390691 or ig1 or GRMZM2G390691 or LOC100273682 [GRMZM2G012404] or GRMZM2G390691 or LOC100191922 [GRMZM2G058095] or GRMZM2G390691 or LOC103644955 [GRMZM2G043503] or GRMZM2G390691 or LOC103643630 [GRMZM2G011832] or GRMZM2G390691 or LOC100284570 [GRMZM2G128016] or LOC100383280 [GRMZM2G135085] or LOC100280335 [GRMZM2G393337] or LOC100383280 [GRMZM2G135085] or ig1 or LOC100383280 [GRMZM2G135085] or LOC100273682 [GRMZM2G012404] or LOC100383280 [GRMZM2G135085] or LOC100191922 [GRMZM2G058095] or LOC100383280 [GRMZM2G135085] or LOC103644955 [GRMZM2G043503] or LOC100383280 [GRMZM2G135085] or LOC103643630 [GRMZM2G011832] or LOC100383280 [GRMZM2G135085] or LOC100284570 [GRMZM2G128016] or LOC100280335 [GRMZM2G393337] or ig1 or LOC100280335 [GRMZM2G393337] or LOC100273682 [GRMZM2G012404] or LOC100280335 [GRMZM2G393337] or LOC100191922 [GRMZM2G058095] or LOC100280335 [GRMZM2G393337] or LOC103644955 [GRMZM2G043503] or LOC100280335 [GRMZM2G393337] or LOC103643630 [GRMZM2G011832] or LOC100280335 [GRMZM2G393337] or LOC100284570 [GRMZM2G128016] or ig1 or LOC100273682 [GRMZM2G012404] or ig1 or LOC100191922 [GRMZM2G058095] or ig1 or LOC103644955 [GRMZM2G043503] or ig1 or LOC103643630 [GRMZM2G011832] or ig1 or LOC100284570 [GRMZM2G128016] or LOC100273682 [GRMZM2G012404] or LOC100191922 [GRMZM2G058095] or LOC100273682 [GRMZM2G012404] or LOC103644955 [GRMZM2G043503] or LOC100273682 [GRMZM2G012404] or LOC103643630 [GRMZM2G011832] or LOC100273682 [GRMZM2G012404] or LOC100284570 [GRMZM2G128016] or LOC100191922 [GRMZM2G058095] or LOC103644955 [GRMZM2G043503] or LOC100191922 [GRMZM2G058095] or LOC103643630 [GRMZM2G011832] or LOC100191922 [GRMZM2G058095] or LOC100284570 [GRMZM2G128016] or LOC103644955 [GRMZM2G043503] or LOC103643630 [GRMZM2G011832] or LOC103644955 [GRMZM2G043503] or LOC100284570 [GRMZM2G128016] or LOC103643630 [GRMZM2G011832] or LOC100284570 [GRMZM2G128016] or LOC100274191 [GRMZM2G001645]

14. S-Adenosyl-L-methionine protein-C-terminal-S-farnesyl-L-cysteine O-methyltransferase
   S-Adenosyl-L-Methionine + Protein C-Terminal S-Farnesyl-L-Cysteine <-> Adenosyl-Homo-Cys + Protein C-Terminal S-Farnesyl-L-Cysteine Methyl Ester  ( Bundle sheath cytosol)
   Genes: LOC100284671 [GRMZM2G004320]

15. S-Adenosyl-L-methionine protein-C-terminal-S-farnesyl-L-cysteine O-methyltransferase
   S-Adenosyl-L-Methionine + Protein C-Terminal S-Farnesyl-L-Cysteine <-> Adenosyl-Homo-Cys + Protein C-Terminal S-Farnesyl-L-Cysteine Methyl Ester  ( Mesophyll cytosol)
   Genes: LOC100284671 [GRMZM2G004320]

16. 1-Deoxy-D-xylulose-5-phosphate isomeroreductase
   H+ + NADPH + 1-Deoxy-D-Xylulose 5-Phosphate -> NADP + 2-C-Methyl-D-Erythritol 4-Phosphate  ( Bundle sheath plastid)
   Genes: LOC542023 [GRMZM2G056975] or LOC103634738 [GRMZM2G036290] or GRMZM2G379271 or LOC103634738 [GRMZM2G036290] or LOC542023 [IDP154] or GRMZM2G379271 or LOC542023 [IDP154]

17. CTP  2-C-Methyl-D-erythritol 4-phosphate cytidylyltransferase
   CTP + 2-C-Methyl-D-Erythritol 4-Phosphate -> Diphosphate + 4-(Cytidine 5'-Diphospho)-2-C-Methyl-D-Erythritol  ( Bundle sheath plastid)
   Genes: LOC103636414 [GRMZM2G172032]

18. ATP 4-(Cytidine 5'-diphospho)-2-C-methyl-D-erythritol 2-phosphotransferase
   ATP + 4-(Cytidine 5'-Diphospho)-2-C-Methyl-D-Erythritol -> ADP + 2-Phospho-4-(Cytidine 5'-Diphospho)-2-C-Methyl-D-Erythritol  ( Bundle sheath plastid)
   Genes: AC213654.3_FG002 or (LOC542212 [ssu1] and ssu2) or LOC100282760 [GRMZM5G859195]

19. 2-Phospho-4-(cytidine 5'-diphospho)-2-C-methyl-D-erythritol CMP-lyase (cyclizing)
   2-Phospho-4-(Cytidine 5'-Diphospho)-2-C-Methyl-D-Erythritol -> CMP + 2-C-Methyl-D-Erythritol 2,4-Cyclodiphosphate  ( Bundle sheath plastid)
   Genes: AC209374.4_FG

20. (E)-4-hydroxy-3-methylbut-2-en-1-yl-diphosphate oxidized ferredoxin oxidoreductase (hydrating)
   2 Reduced Ferredoxin + 2-C-Methyl-D-Erythritol 2,4-Cyclodiphosphate -> H2O + 2 Oxidized Ferredoxin + 1-Hydroxy-2-Methyl-2-Butenyl 4-Diphosphate  ( Bundle sheath plastid)
   Genes: LOC542690 [GRMZM2G137409]

21. isopentenyl-diphosphate NAD(P)+ oxidoreductase
   H+ + NADPH + 1-Hydroxy-2-Methyl-2-Butenyl 4-Diphosphate -> H2O + NADP + Delta3-Isopentenyl-Pp  ( Bundle sheath plastid)
   Genes: lw1 [GRMZM2G027059]

22. Isopentenyl-diphosphate delta3-delta2-isomerase
   Delta3-Isopentenyl-Pp -> Dimethylallyl Diphosphate  ( Bundle sheath plastid)
   Genes: LOC103630362 [GRMZM2G133082]

23. Geranyl-diphosphate isopentenyl-diphosphate geranyltrans-transferase
   Delta3-Isopentenyl-Pp + Geranyl Diphosphate <-> Diphosphate + Farnesyl-Pp  ( Bundle sheath plastid)
   Genes: LOC100502545 [GRMZM2G102550] or GRMZM2G164645 or LOC541903 [fps1] or GRMZM2G164645 or LOC100192004 [GRMZM2G147721] or GRMZM2G164645 or GRMZM2G079836 or GRMZM2G164645 or LOC100192987 [GRMZM2G001097] or GRMZM2G164645 or LOC100282174 [GRMZM2G080497] or GRMZM2G164645 or LOC100194079 [GRMZM2G179733] or GRMZM2G164645 or LOC100273420 [GRMZM2G098569] or GRMZM2G164645 or LOC100285858 [GRMZM2G314707] or GRMZM2G164645 or LOC100285808 [GRMZM2G097283] or LOC541903 [fps1] or LOC100192004 [GRMZM2G147721] or LOC541903 [fps1] or GRMZM2G079836 or LOC541903 [fps1] or LOC100192987 [GRMZM2G001097] or LOC541903 [fps1] or LOC100282174 [GRMZM2G080497] or LOC541903 [fps1] or LOC100194079 [GRMZM2G179733] or LOC541903 [fps1] or LOC100273420 [GRMZM2G098569] or LOC541903 [fps1] or LOC100285858 [GRMZM2G314707] or LOC541903 [fps1] or LOC100285808 [GRMZM2G097283] or LOC100192004 [GRMZM2G147721] or GRMZM2G079836 or LOC100192004 [GRMZM2G147721] or LOC100192987 [GRMZM2G001097] or LOC100192004 [GRMZM2G147721] or LOC100282174 [GRMZM2G080497] or LOC100192004 [GRMZM2G147721] or LOC100194079 [GRMZM2G179733] or LOC100192004 [GRMZM2G147721] or LOC100273420 [GRMZM2G098569] or LOC100192004 [GRMZM2G147721] or LOC100285858 [GRMZM2G314707] or LOC100192004 [GRMZM2G147721] or LOC100285808 [GRMZM2G097283] or GRMZM2G079836 or LOC100192987 [GRMZM2G001097] or GRMZM2G079836 or LOC100282174 [GRMZM2G080497] or GRMZM2G079836 or LOC100194079 [GRMZM2G179733] or GRMZM2G079836 or LOC100273420 [GRMZM2G098569] or GRMZM2G079836 or LOC100285858 [GRMZM2G314707] or GRMZM2G079836 or LOC100285808 [GRMZM2G097283] or LOC100192987 [GRMZM2G001097] or LOC100282174 [GRMZM2G080497] or LOC100192987 [GRMZM2G001097] or LOC100194079 [GRMZM2G179733] or LOC100192987 [GRMZM2G001097] or LOC100273420 [GRMZM2G098569] or LOC100192987 [GRMZM2G001097] or LOC100285858 [GRMZM2G314707] or LOC100192987 [GRMZM2G001097] or LOC100285808 [GRMZM2G097283] or LOC100282174 [GRMZM2G080497] or LOC100194079 [GRMZM2G179733] or LOC100282174 [GRMZM2G080497] or LOC100273420 [GRMZM2G098569] or LOC100282174 [GRMZM2G080497] or LOC100285858 [GRMZM2G314707] or LOC100282174 [GRMZM2G080497] or LOC100285808 [GRMZM2G097283] or LOC100194079 [GRMZM2G179733] or LOC100273420 [GRMZM2G098569] or LOC100194079 [GRMZM2G179733] or LOC100285858 [GRMZM2G314707] or LOC100194079 [GRMZM2G179733] or LOC100285808 [GRMZM2G097283] or LOC100273420 [GRMZM2G098569] or LOC100285858 [GRMZM2G314707] or LOC100273420 [GRMZM2G098569] or LOC100285808 [GRMZM2G097283] or LOC100285858 [GRMZM2G314707] or LOC100285808 [GRMZM2G097283]

24. (2E,6E)-farnesyl-diphosphate isopentenyl-diphosphate cistransferase (adding 10-55 isopentenyl units)
   10 Delta3-Isopentenyl-Pp + Farnesyl-Pp <-> 10 Diphosphate + Dehydrodolichol Diphosphate  ( Bundle sheath plastid)
   Genes: LOC100191875 [GRMZM2G112728] or LOC100285808 [GRMZM2G097283] or LOC100191875 [GRMZM2G112728] or LOC100192579 [GRMZM2G033219] or LOC100191875 [GRMZM2G112728] or LOC100274057 [GRMZM2G178859] or LOC100285808 [GRMZM2G097283] or LOC100192579 [GRMZM2G033219] or LOC100285808 [GRMZM2G097283] or LOC100274057 [GRMZM2G178859] or LOC100192579 [GRMZM2G033219] or LOC100274057 [GRMZM2G178859]

25. (2E,6E)-farnesyl-diphosphate isopentenyl-diphosphate farnesyltranstransferase (adding 3 isopentenyl units)
   3 Delta3-Isopentenyl-Pp + Farnesyl-Pp <-> 3 Diphosphate + All-Trans-Hexaprenyl Diphosphate  ( Bundle sheath plastid)
   Genes: LOC100282721 [GRMZM2G163809] or LOC103653367 [GRMZM2G115077] or LOC100282721 [GRMZM2G163809] or LOC100191875 [GRMZM2G112728] or LOC103653367 [GRMZM2G115077] or LOC100191875 [GRMZM2G112728]

26. geranylgeranyl-diphosphate isopentenyl-diphosphate transferase (adding 2 isopentenyl units)
   Geranylgeranyl Diphosphate + 2 Delta3-Isopentenyl-Pp <-> 2 Diphosphate + All-Trans-Hexaprenyl Diphosphate  ( Bundle sheath plastid)
   Genes: LOC100282721 [GRMZM2G163809] or LOC103653367 [GRMZM2G115077] or LOC100282721 [GRMZM2G163809] or LOC100191875 [GRMZM2G112728] or LOC103653367 [GRMZM2G115077] or LOC100191875 [GRMZM2G112728]

27. (2E,6E)-farnesyl-diphosphate isopentenyl-diphosphate farnesyltranstransferase (adding 4 isopentenyl units)
   4 Delta3-Isopentenyl-Pp + Farnesyl-Pp -> 4 Diphosphate + All-Trans-Heptaprenyl Diphosphate  ( Bundle sheath plastid)
   Genes: LOC100282721 [GRMZM2G163809] or LOC103653367 [GRMZM2G115077] or LOC100282721 [GRMZM2G163809] or LOC100191875 [GRMZM2G112728] or LOC103653367 [GRMZM2G115077] or LOC100191875 [GRMZM2G112728]

28. geranyl-diphosphate isopentenyl-diphosphate transtransferase (adding 7 isopentenyl units)
   7 Delta3-Isopentenyl-Pp + Geranyl Diphosphate -> 7 Diphosphate + All-Trans-Nonaprenyl Diphosphate  ( Bundle sheath plastid)

29. geranylgeranyl-diphosphate isopentenyl-diphosphate transtransferase (adding 5 isopentenyl units)
   Geranylgeranyl Diphosphate + 5 Delta3-Isopentenyl-Pp -> 5 Diphosphate + All-Trans-Nonaprenyl Diphosphate  ( Bundle sheath plastid)
   Genes: LOC100282721 [GRMZM2G163809] or LOC103653367 [GRMZM2G115077] or LOC100282721 [GRMZM2G163809] or LOC100191875 [GRMZM2G112728] or LOC103653367 [GRMZM2G115077] or LOC100191875 [GRMZM2G112728]

30. dimethyallyl diphosphate NADP+ oxidoreductase
   H+ + NADPH + 1-Hydroxy-2-Methyl-2-Butenyl 4-Diphosphate -> H2O + NADP + Dimethylallyl Diphosphate  ( Bundle sheath plastid)
   Genes: lw1 [GRMZM2G027059]

31. 1-Deoxy-D-xylulose-5-phosphate isomeroreductase
   H+ + NADPH + 1-Deoxy-D-Xylulose 5-Phosphate -> NADP + 2-C-Methyl-D-Erythritol 4-Phosphate  ( Mesophyll plastid)
   Genes: LOC542023 [GRMZM2G056975] or LOC103634738 [GRMZM2G036290] or GRMZM2G379271 or LOC103634738 [GRMZM2G036290] or LOC542023 [IDP154] or GRMZM2G379271 or LOC542023 [IDP154]

32. CTP  2-C-Methyl-D-erythritol 4-phosphate cytidylyltransferase
   CTP + 2-C-Methyl-D-Erythritol 4-Phosphate -> Diphosphate + 4-(Cytidine 5'-Diphospho)-2-C-Methyl-D-Erythritol  ( Mesophyll plastid)
   Genes: LOC103636414 [GRMZM2G172032]

33. ATP 4-(Cytidine 5'-diphospho)-2-C-methyl-D-erythritol 2-phosphotransferase
   ATP + 4-(Cytidine 5'-Diphospho)-2-C-Methyl-D-Erythritol -> ADP + 2-Phospho-4-(Cytidine 5'-Diphospho)-2-C-Methyl-D-Erythritol  ( Mesophyll plastid)
   Genes: AC213654.3_FG002 or (LOC542212 [ssu1] and ssu2) or LOC100282760 [GRMZM5G859195]

34. 2-Phospho-4-(cytidine 5'-diphospho)-2-C-methyl-D-erythritol CMP-lyase (cyclizing)
   2-Phospho-4-(Cytidine 5'-Diphospho)-2-C-Methyl-D-Erythritol -> CMP + 2-C-Methyl-D-Erythritol 2,4-Cyclodiphosphate  ( Mesophyll plastid)
   Genes: AC209374.4_FG

35. (E)-4-hydroxy-3-methylbut-2-en-1-yl-diphosphate oxidized ferredoxin oxidoreductase (hydrating)
   2 Reduced Ferredoxin + 2-C-Methyl-D-Erythritol 2,4-Cyclodiphosphate -> H2O + 2 Oxidized Ferredoxin + 1-Hydroxy-2-Methyl-2-Butenyl 4-Diphosphate  ( Mesophyll plastid)
   Genes: LOC542690 [GRMZM2G137409]

36. isopentenyl-diphosphate NAD(P)+ oxidoreductase
   H+ + NADPH + 1-Hydroxy-2-Methyl-2-Butenyl 4-Diphosphate -> H2O + NADP + Delta3-Isopentenyl-Pp  ( Mesophyll plastid)
   Genes: lw1 [GRMZM2G027059]

37. Isopentenyl-diphosphate delta3-delta2-isomerase
   Delta3-Isopentenyl-Pp -> Dimethylallyl Diphosphate  ( Mesophyll plastid)
   Genes: LOC103630362 [GRMZM2G133082]

38. Dimethylallyl-diphosphate isopentenyl-diphosphate dimethylallyltranstransferase
   Dimethylallyl Diphosphate + Delta3-Isopentenyl-Pp -> Diphosphate + Geranyl Diphosphate  ( Mesophyll plastid)
   Genes: AC194970.5_FG001

39. Geranyl-diphosphate isopentenyl-diphosphate geranyltrans-transferase
   Delta3-Isopentenyl-Pp + Geranyl Diphosphate <-> Diphosphate + Farnesyl-Pp  ( Mesophyll plastid)
   Genes: LOC100502545 [GRMZM2G102550] or GRMZM2G164645 or LOC541903 [fps1] or GRMZM2G164645 or LOC100192004 [GRMZM2G147721] or GRMZM2G164645 or GRMZM2G079836 or GRMZM2G164645 or LOC100192987 [GRMZM2G001097] or GRMZM2G164645 or LOC100282174 [GRMZM2G080497] or GRMZM2G164645 or LOC100194079 [GRMZM2G179733] or GRMZM2G164645 or LOC100273420 [GRMZM2G098569] or GRMZM2G164645 or LOC100285858 [GRMZM2G314707] or GRMZM2G164645 or LOC100285808 [GRMZM2G097283] or LOC541903 [fps1] or LOC100192004 [GRMZM2G147721] or LOC541903 [fps1] or GRMZM2G079836 or LOC541903 [fps1] or LOC100192987 [GRMZM2G001097] or LOC541903 [fps1] or LOC100282174 [GRMZM2G080497] or LOC541903 [fps1] or LOC100194079 [GRMZM2G179733] or LOC541903 [fps1] or LOC100273420 [GRMZM2G098569] or LOC541903 [fps1] or LOC100285858 [GRMZM2G314707] or LOC541903 [fps1] or LOC100285808 [GRMZM2G097283] or LOC100192004 [GRMZM2G147721] or GRMZM2G079836 or LOC100192004 [GRMZM2G147721] or LOC100192987 [GRMZM2G001097] or LOC100192004 [GRMZM2G147721] or LOC100282174 [GRMZM2G080497] or LOC100192004 [GRMZM2G147721] or LOC100194079 [GRMZM2G179733] or LOC100192004 [GRMZM2G147721] or LOC100273420 [GRMZM2G098569] or LOC100192004 [GRMZM2G147721] or LOC100285858 [GRMZM2G314707] or LOC100192004 [GRMZM2G147721] or LOC100285808 [GRMZM2G097283] or GRMZM2G079836 or LOC100192987 [GRMZM2G001097] or GRMZM2G079836 or LOC100282174 [GRMZM2G080497] or GRMZM2G079836 or LOC100194079 [GRMZM2G179733] or GRMZM2G079836 or LOC100273420 [GRMZM2G098569] or GRMZM2G079836 or LOC100285858 [GRMZM2G314707] or GRMZM2G079836 or LOC100285808 [GRMZM2G097283] or LOC100192987 [GRMZM2G001097] or LOC100282174 [GRMZM2G080497] or LOC100192987 [GRMZM2G001097] or LOC100194079 [GRMZM2G179733] or LOC100192987 [GRMZM2G001097] or LOC100273420 [GRMZM2G098569] or LOC100192987 [GRMZM2G001097] or LOC100285858 [GRMZM2G314707] or LOC100192987 [GRMZM2G001097] or LOC100285808 [GRMZM2G097283] or LOC100282174 [GRMZM2G080497] or LOC100194079 [GRMZM2G179733] or LOC100282174 [GRMZM2G080497] or LOC100273420 [GRMZM2G098569] or LOC100282174 [GRMZM2G080497] or LOC100285858 [GRMZM2G314707] or LOC100282174 [GRMZM2G080497] or LOC100285808 [GRMZM2G097283] or LOC100194079 [GRMZM2G179733] or LOC100273420 [GRMZM2G098569] or LOC100194079 [GRMZM2G179733] or LOC100285858 [GRMZM2G314707] or LOC100194079 [GRMZM2G179733] or LOC100285808 [GRMZM2G097283] or LOC100273420 [GRMZM2G098569] or LOC100285858 [GRMZM2G314707] or LOC100273420 [GRMZM2G098569] or LOC100285808 [GRMZM2G097283] or LOC100285858 [GRMZM2G314707] or LOC100285808 [GRMZM2G097283]

40. trans,trans-Farnesyl-diphosphate isopentenyl-diphosphate farnesyltranstransferase
   Delta3-Isopentenyl-Pp + Farnesyl-Pp -> Diphosphate + Geranylgeranyl Diphosphate  ( Mesophyll plastid)
   Genes: LOC100502545 [GRMZM2G102550]

41. geranylgeranyl reductase
   3 H+ + 3 NADPH + Geranylgeranyl Diphosphate <-> 3 NADP + Phytyl Diphosphate  ( Mesophyll plastid)
   Genes: LOC100283007 [GRMZM2G105644]

42. geranylgeranyl-diphosphate isopentenyl-diphosphate transferase (adding 2 isopentenyl units)
   Geranylgeranyl Diphosphate + 2 Delta3-Isopentenyl-Pp <-> 2 Diphosphate + All-Trans-Hexaprenyl Diphosphate  ( Mesophyll plastid)
   Genes: LOC100282721 [GRMZM2G163809] or LOC103653367 [GRMZM2G115077] or LOC100282721 [GRMZM2G163809] or LOC100191875 [GRMZM2G112728] or LOC103653367 [GRMZM2G115077] or LOC100191875 [GRMZM2G112728]

43. (2E,6E)-farnesyl-diphosphate isopentenyl-diphosphate farnesyltranstransferase (adding 3 isopentenyl units)
   3 Delta3-Isopentenyl-Pp + Farnesyl-Pp <-> 3 Diphosphate + All-Trans-Hexaprenyl Diphosphate  ( Mesophyll plastid)
   Genes: LOC100282721 [GRMZM2G163809] or LOC103653367 [GRMZM2G115077] or LOC100282721 [GRMZM2G163809] or LOC100191875 [GRMZM2G112728] or LOC103653367 [GRMZM2G115077] or LOC100191875 [GRMZM2G112728]

44. geranylgeranyl-diphosphate isopentenyl-diphosphate transtransferase (adding 5 isopentenyl units)
   Geranylgeranyl Diphosphate + 5 Delta3-Isopentenyl-Pp -> 5 Diphosphate + All-Trans-Nonaprenyl Diphosphate  ( Mesophyll plastid)
   Genes: LOC100282721 [GRMZM2G163809] or LOC103653367 [GRMZM2G115077] or LOC100282721 [GRMZM2G163809] or LOC100191875 [GRMZM2G112728] or LOC103653367 [GRMZM2G115077] or LOC100191875 [GRMZM2G112728]

45. (2E,6E)-farnesyl-diphosphate isopentenyl-diphosphate cistransferase (adding 10-55 isopentenyl units)
   10 Delta3-Isopentenyl-Pp + Farnesyl-Pp <-> 10 Diphosphate + Dehydrodolichol Diphosphate  ( Mesophyll plastid)
   Genes: LOC100191875 [GRMZM2G112728] or LOC100285808 [GRMZM2G097283] or LOC100191875 [GRMZM2G112728] or LOC100192579 [GRMZM2G033219] or LOC100191875 [GRMZM2G112728] or LOC100274057 [GRMZM2G178859] or LOC100285808 [GRMZM2G097283] or LOC100192579 [GRMZM2G033219] or LOC100285808 [GRMZM2G097283] or LOC100274057 [GRMZM2G178859] or LOC100192579 [GRMZM2G033219] or LOC100274057 [GRMZM2G178859]

46. (2E,6E)-farnesyl-diphosphate isopentenyl-diphosphate cistransferase (adding 8 isopentenyl units)
   8 Delta3-Isopentenyl-Pp + Farnesyl-Pp -> 8 Diphosphate + Di-Trans,Poly-Cis-Undecaprenyl Diphosphate  ( Mesophyll plastid)
   Genes: LOC100284572 [GRMZM2G146437]

47. (2E,6E)-farnesyl-diphosphate isopentenyl-diphosphate farnesyltranstransferase (adding 4 isopentenyl units)
   4 Delta3-Isopentenyl-Pp + Farnesyl-Pp -> 4 Diphosphate + All-Trans-Heptaprenyl Diphosphate  ( Mesophyll plastid)
   Genes: LOC100282721 [GRMZM2G163809] or LOC103653367 [GRMZM2G115077] or LOC100282721 [GRMZM2G163809] or LOC100191875 [GRMZM2G112728] or LOC103653367 [GRMZM2G115077] or LOC100191875 [GRMZM2G112728]

48. geranyl-diphosphate isopentenyl-diphosphate transtransferase (adding 7 isopentenyl units)
   7 Delta3-Isopentenyl-Pp + Geranyl Diphosphate -> 7 Diphosphate + All-Trans-Nonaprenyl Diphosphate  ( Mesophyll plastid)

49. isopentenyl-diphosphate NAD+ oxidoreductase
   H2O + NAD + Delta3-Isopentenyl-Pp -> NADH + H+ + 1-Hydroxy-2-Methyl-2-Butenyl 4-Diphosphate  ( Mesophyll plastid)
   Genes: lw1 [GRMZM2G027059]

50. dimethyallyl diphosphate NADP+ oxidoreductase
   H+ + NADPH + 1-Hydroxy-2-Methyl-2-Butenyl 4-Diphosphate -> H2O + NADP + Dimethylallyl Diphosphate  ( Mesophyll plastid)
   Genes: lw1 [GRMZM2G027059]

51. 1-hydroxy-2-methyl-2-(E)-butenyl 4-diphosphate reductase (dmpp)
   NADH + H+ + 1-Hydroxy-2-Methyl-2-Butenyl 4-Diphosphate -> H2O + NAD + Dimethylallyl Diphosphate  ( Mesophyll plastid)
   Genes: lw1 [GRMZM2G027059]

52. (2E,6E)-farnesyl-diphosphate isopentenyl-diphosphate cistransferase (adding 8 isopentenyl units)
   Farnesyl-Pp + 8 Delta3-Isopentenyl-Pp -> 8 Diphosphate + Di-Trans,Poly-Cis-Undecaprenyl Diphosphate  ( Bundle Sheath Peroxisome)
   Genes: LOC100284572 [GRMZM2G146437]

53. (2E,6E)-farnesyl-diphosphate isopentenyl-diphosphate farnesyltranstransferase (adding 5 isopentenyl units)
   5 Diphosphate + All-Trans-Octaprenyl Diphosphate -> 5 Delta3-Isopentenyl-Pp + Farnesyl-Pp  ( Mesophyll plastid)

Subsystem: Terpenoid backbone biosynthesis